One subsystem of TBepi4208Balanced (celawson87/reverseEcology), a genome-scale metabolic model of an organism or community that the file does not name: 10 reactions and 1 gene.

1. myristoyl-lipoteichoic acid synthesis (n=24), linked, N-acetylglucosamine substituted, EC 2.7.8.-
   Myristoyllipoteichoic acid (n=24), linked, unsubstituted + 24 UDP-N-acetylglucosamine <-> 24 UDP + Myristoyllipoteichoic acid (n=24), linked, N-acetyl-D-glucosamine  (cytoplasm)
   Genes: kb|g.236069.CDS.252

2. anteisoheptadecanoyl-lipoteichoic acid synthesis (n=24), linked, N-acetylglucosamine substituted, EC 2.7.8.-
   24 UDP-N-acetylglucosamine + Anteisoheptadecanoyllipoteichoic acid (n=24), linked, unsubstituted <-> 24 UDP + Anteisoheptadecanoyllipoteichoic acid (n=24), linked, N-acetyl-D-glucosamine  (cytoplasm)
   Genes: kb|g.236069.CDS.252

3. isohexadecanoyl-lipoteichoic acid synthesis (n=24), linked, N-acetylglucosamine substituted, EC 2.7.8.-
   24 UDP-N-acetylglucosamine + Isohexadecanoyllipoteichoic acid (n=24), linked, unsubstituted <-> 24 UDP + Isohexadecanoyllipoteichoic acid (n=24), linked, N-acetyl-D-glucosamine  (cytoplasm)
   Genes: kb|g.236069.CDS.252

4. stearoyl-lipoteichoic acid synthesis (n=24), linked, N-acetylglucosamine substituted, EC 2.7.8.-
   24 UDP-N-acetylglucosamine + Stearoyllipoteichoic acid (n=24), linked, unsubstituted <-> 24 UDP + Stearoyllipoteichoic acid (n=24), linked, N-acetyl-D-glucosamine  (cytoplasm)
   Genes: kb|g.236069.CDS.252

5. palmitoyl-lipoteichoic acid synthesis (n=24), linked, N-acetylglucosamine substituted, EC 2.7.8.-
   24 UDP-N-acetylglucosamine + Palmitoyllipoteichoic acid (n=24), linked, unsubstituted <-> 24 UDP + Palmitoyllipoteichoic acid (n=24), linked, N-acetyl-D-glucosamine  (cytoplasm)
   Genes: kb|g.236069.CDS.252

6. isotetradecanoyl-lipoteichoic acid synthesis (n=24), linked, N-acetylglucosamine substituted, EC 2.7.8.-
   24 UDP-N-acetylglucosamine + Isotetradecanoyllipoteichoic acid (n=24), linked, unsubstituted <-> 24 UDP + Isotetradecanoyllipoteichoic acid (n=24), linked, N-acetyl-D-glucosamine  (cytoplasm)
   Genes: kb|g.236069.CDS.252

7. isoheptadecanoyl-lipoteichoic acid synthesis (n=24), linked, N-acetylglucosamine substituted, EC 2.7.8.-
   24 UDP-N-acetylglucosamine + Isoheptadecanoyllipoteichoic acid (n=24), linked, unsubstituted <-> 24 UDP + Isoheptadecanoyllipoteichoic acid (n=24), linked, N-acetyl-D-glucosamine  (cytoplasm)
   Genes: kb|g.236069.CDS.252

8. anteisopentadecanoyl-lipoteichoic acid synthesis (n=24), linked, N-acetylglucosamine substituted, EC 2.7.8.-
   24 UDP-N-acetylglucosamine + Anteisopentadecanoyllipoteichoic acid (n=24), linked, unsubstituted <-> 24 UDP + Anteisopentadecanoyllipoteichoic acid (n=24), linked, N-acetyl-D-glucosamine  (cytoplasm)
   Genes: kb|g.236069.CDS.252

9. UDP-N-acetylglucosamine:undecaprenylphosphate N-acetylglucosamine -1-phosphate transferase, EC 2.7.8.33
   UDP-N-acetylglucosamine + Undecaprenylphosphate <-> UMP + Undecaprenyl diphospho N-acetyl-glucosamine  (cytoplasm)
   Genes: kb|g.236069.CDS.252

10. isopentadecanoyl-lipoteichoic acid synthesis (n=24), linked, N-acetylglucosamine substituted, EC 2.7.8.-
   24 UDP-N-acetylglucosamine + Isopentadecanoyllipoteichoic acid (n=24), linked, unsubstituted <-> 24 UDP + Isopentadecanoyllipoteichoic acid (n=24), linked, N-acetyl-D-glucosamine  (cytoplasm)
   Genes: kb|g.236069.CDS.252

Subsystem: Teichoic and lipoteichoic acids biosynthesis|Methicillin resistance in Staphylococci|Teichuronic acid biosynthesis